Purine catabolism in Mycobacterium abscessus 4S 0303
Subsystem of AGORA2 Mycobacterium abscessus 4S 0303, a genome-scale metabolic model of Mycobacterium abscessus 4S 0303, version 2.01. It holds 13 reactions and 14 genes.
Reactions are grouped by the subsystem they have in other AGORA2 strains.

- 5-amino-1-(5-phospho-D-ribosyl)imidazole-4-carboxylate + H+ → 5-amino-1-(5-phospho-D-ribosyl)imidazole + CO2 in the cytoplasm. 5aizc decarboxylase (EC 4.1.1.21), encoded by (HJ81_RS06640 and HJ81_RS06635) or HJ81_RS06635 or HJ81_RS06640.
- Adenosine + H2O + H+ → Inosine + Ammonium in the cytoplasm. Adenosine Deaminase (EC 3.5.4.4), encoded by HJ81_RS06390.
- Inosine + phosphate ⇌ Hypoxanthine + alpha-D-Ribose 1-phosphate in the cytoplasm. Purine-Nucleoside Phosphorylase (Inosine) (EC 2.4.2.1, 2.4.2.15), encoded by HJ81_RS06440.
- Deoxyinosine + phosphate ⇌ 2-Deoxy-D-ribose 1-phosphate + Hypoxanthine in the cytoplasm. Purine-Nucleoside Phosphorylase (Deoxyinosine) (EC 2.4.2.1, 2.4.2.4), encoded by HJ81_RS06440.
- 2-deoxyadenosine + phosphate ⇌ 2-Deoxy-D-ribose 1-phosphate + Adenine in the cytoplasm. Purine-Nucleoside Phosphorylase (Deoxyadenosine) (EC 2.4.2.1), encoded by HJ81_RS06440.
- Deoxyguanosine + phosphate ⇌ 2-Deoxy-D-ribose 1-phosphate + Guanine in the cytoplasm. Purine-Nucleoside Phosphorylase (Deoxyguanosine) (EC 2.4.2.1, 2.4.2.4), encoded by HJ81_RS06440.
- Guanine + H2O + H+ → Ammonium + Xanthine in the cytoplasm. Guanine Deaminase (EC 3.5.4.3), encoded by HJ81_RS21975 or HJ81_RS10285 or HJ81_RS10290.
- Diphosphate + Xanthosine 5-phosphate ⇌ 5-Phospho-alpha-D-ribose 1-diphosphate + Xanthine in the cytoplasm. Xanthine phosphoribosyltransferase, reversible (EC 2.4.2.22, 2.4.2.8), encoded by HJ81_RS19955.
- H2O + NAD+ + Xanthine → H+ + NADH + Urate in the cytoplasm. Xanthine:NAD+ Oxidoreductase (EC 1.17.1.4), encoded by HJ81_RS10300 and HJ81_RS10295 and HJ81_RS10300.
- H2O + O2 + Urate → 5-Hydroxyisourate + Hydrogen peroxide in the cytoplasm. urate[c]:oxygen oxidoreductase (EC 1.7.3.3), encoded by HJ81_RS19990 or HJ81_RS10270.
- Guanosine + phosphate ⇌ Guanine + alpha-D-Ribose 1-phosphate in the cytoplasm. Purine-Nucleoside Phosphorylase (Guanosine) (EC 2.4.2.1, 2.4.2.15), encoded by HJ81_RS06440.
- Adenosine + H2O → Adenine + D-ribose in the cytoplasm. adenosine hydrolase (EC 3.2.2.8), encoded by HJ81_RS06185.
- allantoate + H2O ⇌ (-)-Ureidoglycolate + Urea in the cytoplasm. Allantoate amidinohydrolase (EC 3.5.3.4), encoded by HJ81_RS10230.